Organism: Homo sapiens
Category: Metabolic

## Summary
A triglyceride (TG, triacylglycerol, TAG, or triacylglyceride) is an ester derived from glycerol and three fatty acids. Triglycerides are the main constituents of body fat in humans and other animals, as well as vegetable fat. They are also present in the blood to enable the bidirectional transference of adipose fat and blood glucose from the liver, and are a major component of human skin oils. (Wikipedia) De novo biosynthesis of triglycerides is also known as the phosphatidic acid pathway, and it is mainly associated with the liver and adipose tissue. All membrane-localized enzymes are coloured dark green in the image. First, dihydroxyacetone phosphate (or glycerone phosphate) from glycolysis is used by the cytosolic enzyme glycerol-3-phosphate dehydrogenase [NAD(+)] to synthesize sn-glycerol 3-phosphate. Second, the mitochondrial outer membrane enzyme glycerol-3-phosphate acyltransferase esterifies an acyl-group to the sn-1 position of sn-glycerol 3-phosphate to form 1-acyl-sn-glycerol 3-phosphate (lysophosphatidic acid or LPA). The next three steps are localized to the endoplasmic reticulum membrane. The enzyme 1-acyl-sn-glycerol-3-phosphate acyltransferase converts LPA into phosphatidic acid (1,2-diacyl-sn-glycerol 3-phosphate) by esterifying an acyl-group to the sn-2 position of the glycerol backbone. Next, magnesium-dependent phosphatidate phosphatase catalyzes the conversion of phosphatidic acid into diacylglycerol. Last, the enzyme diacylglycerol O-acyltransferase synthesizes triacylglycerol from diacylglycerol and a fatty acyl-CoA.

## Steps
1. NADH + Dihydroxyacetone phosphate + Hydrogen Ion => NAD + Glycerol 3-phosphate; catalyst: Glycerol-3-phosphate dehydrogenase [NAD(+)], cytoplasmic (GPD1)
2. Meadoyl-CoA + Glycerol 3-phosphate => Coenzyme A + LPA(20:3(5Z,8Z,11Z)/0:0); catalyst: Glycerol-3-phosphate acyltransferase 1, mitochondrial (GPAM)
3. Nervonoyl-CoA + LPA(20:3(5Z,8Z,11Z)/0:0) => Coenzyme A + PA(20:3(5Z,8Z,11Z)/24:1(15Z)); catalyst: 1-acyl-sn-glycerol-3-phosphate acyltransferase alpha (AGPAT1)
4. PA(20:3(5Z,8Z,11Z)/24:1(15Z)) + Water => DG(20:3(5Z,8Z,11Z)/24:1(15Z)/0:0) + Phosphate; catalyst: Phosphatidate phosphatase LPIN1 (LPIN1)
5. DG(20:3(5Z,8Z,11Z)/24:1(15Z)/0:0) + Eicosadienoyl-CoA => Coenzyme A + TG(20:3(5Z,8Z,11Z)/24:1(15Z)/20:2(11Z,14Z)); catalyst: Diacylglycerol O-acyltransferase 1 (DGAT1)

## Linked pathways
Glycolysis via Dihydroxyacetone phosphate

## Proteins
Glycerol-3-phosphate acyltransferase 1, mitochondrial (GPAM, Q9HCL2); Glycerol-3-phosphate dehydrogenase [NAD(+)], cytoplasmic (GPD1, P21695); 1-acyl-sn-glycerol-3-phosphate acyltransferase alpha (AGPAT1, Q99943); Diacylglycerol O-acyltransferase 1 (DGAT1, O75907); Phosphatidate phosphatase LPIN1 (LPIN1, Q14693)

## Metabolites
Coenzyme A; DG(20:3(5Z,8Z,11Z)/24:1(15Z)/0:0); Dihydroxyacetone phosphate; Eicosadienoyl-CoA; Glycerol 3-phosphate; Hydrogen Ion; LPA(20:3(5Z,8Z,11Z)/0:0); Meadoyl-CoA; NAD; NADH; Nervonoyl-CoA; PA(20:3(5Z,8Z,11Z)/24:1(15Z)); Phosphate; TG(20:3(5Z,8Z,11Z)/24:1(15Z)/20:2(11Z,14Z)); Water

## References
PMID 18238778, PMID 21873652, PMID 16214399, PMID 8944226, PMID 24549054, PMID 7772607, PMID 14702039, PMID 17974005

Pathway: De Novo Triacylglycerol Biosynthesis TG(20:3(5Z,8Z,11Z)/24:1(15Z)/20:2(11Z,14Z)) (SMP0034942, PW035844)